Organism: Escherichia coli
Category: Metabolite Pathway / Metabolic

Summary
Phospholipids are membrane components in E. coli. The major phospholipids of E. coli are phosphatidylethanolamine, phosphatidylglycerol, and cardiolipin. All phospholipids contain sn-glycerol-3-phosphate esterified with fatty acids at the sn-1 and sn-2 positions. The reaction starts from a glycerone phosphate (dihydroxyacetone phosphate) produced in glycolysis. The glycerone phosphate is transformed into an sn-glycerol 3-phosphate (glycerol 3 phosphate) by NADPH-driven glycerol-3-phosphate dehydrogenase. sn-Glycerol 3-phosphate is transformed to a 1-acyl-sn-glycerol 3-phosphate (lysophosphatidic acid). This can be achieved by an sn-glycerol-3-phosphate acyltransferase that interacts either with a long-chain acyl-CoA or with an acyl-[acp]. The 1-acyl-sn-glycerol 3-phosphate is transformed into a 1,2-diacyl-sn-glycerol 3-phosphate (phosphatidic acid) through a 1-acylglycerol-3-phosphate O-acyltransferase. This compound is then converted into a CPD-diacylglycerol through a CTP phosphatidate cytididyltransferase. CPD-diacylglycerol can be transformed either into an L-1-phosphatidylserine or an L-1-phosphatidylglycerol-phosphate through a phosphatidylserine synthase or a phosphatidylglycerophosphate synthase, respectively. The L-1-phosphatidylserine transforms into L-1-phosphatidylethanolamine through a phosphatidylserine decarboxylase. On the other hand, L-1-phosphatidylglycerol-phosphate gets transformed into an L-1-phosphatidyl-glycerol through a phosphatidylglycerophosphatase. These 2 products combine to produce a cardiolipin and an ethanolamine. The L-1 phosphatidyl-glycerol can also interact with cardiolipin synthase resulting in a glycerol and a cardiolipin.

Reactions and transport
1. Dihydroxyacetone phosphate + Hydrogen Ion + NADPH => NADP + Glycerol 3-phosphate; catalyst: glycerol-3-phosphate dehydrogenase (aerobic) (gpsA); EC 1.1.1.94
2. Acyl carrier protein (acpP) + Glycerol 3-phosphate => Acyl carrier protein (acpP) + LPA(18:1(9Z)/0:0); catalyst: Glycerol-3-phosphate acyltransferase (plsB)
3. LPA(18:1(9Z)/0:0) + Stearoyl-CoA => Coenzyme A + DG(19:1(9Z)/18:1(9Z)/0:0); catalyst: 1-acyl-sn-glycerol-3-phosphate acyltransferase (plsC)
4. Cytidine triphosphate + Hydrogen Ion + DG(19:1(9Z)/18:1(9Z)/0:0) => CDP-DG(19:1(9Z)/18:1(9Z)) + Pyrophosphate; catalyst: Phosphatidate cytidylyltransferase (cdsA)
5. CDP-DG(19:1(9Z)/18:1(9Z)) + Glycerol 3-phosphate => Cytidine monophosphate + Hydrogen Ion + PGP(18:1(9Z)/18:1(9Z)); catalyst: CDP-diacylglycerol--glycerol-3-phosphate 3-phosphatidyltransferase (pgsA)
6. CDP-DG(19:1(9Z)/18:1(9Z)) + L-Serine => Cytidine monophosphate + Hydrogen Ion + PS(19:iso/18:1(9Z)); catalyst: CDP-diacylglycerol--serine O-phosphatidyltransferase (pssA)
7. Acyl carrier protein (acpP) + LPA(18:1(9Z)/0:0) => Acyl carrier protein (acpP) + DG(19:1(9Z)/18:1(9Z)/0:0); catalyst: 1-acyl-sn-glycerol-3-phosphate acyltransferase (plsC)
8. Octadecenoyl-CoA (N-C18:1CoA) + Glycerol 3-phosphate => Coenzyme A + LPA(18:1(9Z)/0:0); catalyst: Glycerol-3-phosphate acyltransferase (plsB)
9. Hydrogen Ion + PS(16:0/19:iso) => PE(16:0/19:0cycw8c) + Carbon dioxide; catalyst: Phosphatidylserine decarboxylase proenzyme (psd)
10. PGP(16:1(9Z)/16:1(9Z)) + Water => PG(16:1(9Z)/16:1(9Z)) + Phosphate; catalyst: phosphatidylglycerophosphatase (pgpB, pgpA)
11. PE(16:0/19:0cycw8c) + PG(16:1(9Z)/16:1(9Z)) => Ethanolamine + CL(16:1(9Z)/16:0/16:1(9Z)/19:0cycv8c); catalyst: cardiolipin synthase c (clsC)
12. 2 PG(16:1(9Z)/16:1(9Z)) => Glycerol + CL(16:1(9Z)/16:1(9Z)/16:1(9Z)/16:1(9Z)); catalyst: cardiolipin synthase (clsB, clsA)

Linked pathways
glycolysis and pyruvate dehydrogenase (SMP00807)

Proteins
1-acyl-sn-glycerol-3-phosphate acyltransferase (plsC, P26647); Cardiolipin synthase (clsA, P0A6H8); Glycerol-3-phosphate dehydrogenase [NAD(P)+] (gpsA, P0A6S7); Phosphatidylglycerophosphatase A (pgpA, P18200); CDP-diacylglycerol--serine O-phosphatidyltransferase (pssA, P23830); Putative cardiolipin synthase ybhO (clsB, P0AA84); Acyl carrier protein (acpP, P0A6A8); Glycerol-3-phosphate acyltransferase (plsB, P0A7A7); CDP-diacylglycerol--glycerol-3-phosphate 3-phosphatidyltransferase (pgsA, P0ABF8); cardiolipin synthase c (clsC, P75919); Phosphatidate cytidylyltransferase (cdsA, P0ABG1); Phosphatidylserine decarboxylase proenzyme (psd, P0A8K1); Phosphatidylglycerophosphatase B (pgpB, P0A924)

Metabolites
CDP-DG(19:1(9Z)/18:1(9Z)); CL(16:1(9Z)/16:0/16:1(9Z)/19:0cycv8c); CL(16:1(9Z)/16:1(9Z)/16:1(9Z)/16:1(9Z)); Carbon dioxide; Coenzyme A; Cytidine monophosphate; Cytidine triphosphate; DG(19:1(9Z)/18:1(9Z)/0:0); Dihydroxyacetone phosphate; Ethanolamine; Glycerol; Glycerol 3-phosphate; Hydrogen Ion; L-Serine; LPA(18:1(9Z)/0:0); NADP; NADPH; Octadecenoyl-CoA (N-C18:1CoA); PE(16:0/19:0cycw8c); PG(16:1(9Z)/16:1(9Z)); PGP(16:1(9Z)/16:1(9Z)); PGP(18:1(9Z)/18:1(9Z)); PS(16:0/19:iso); PS(19:iso/18:1(9Z)); Phosphate; Pyrophosphate; Stearoyl-CoA; Water

References
PMID 26443744, PMID 8041620, PMID 9278503, PMID 16738553, PMID 10074094, PMID 6251087, PMID 6997313, PMID 1557036, PMID 2995358, PMID 2002065, PMID 9205837, PMID 3042771, PMID 7610040, PMID 3003065, PMID 8195097, PMID 9097040, PMID 2846511, PMID 8940025

Pathway: Phospholipid Biosynthesis CL(16:1(9Z)/16:0/16:1(9Z)/19:0cycw7) (SMP0001505, PW001490)